Cardiolipin Biosynthesis CL(16:1(9Z)/18:1(11Z)/22:5(4Z,7Z,10Z,13Z,16Z)/22:5(7Z,10Z,13Z,16Z,19Z)) (SMP0077874, PW078890)

Organism: Bos taurus
Category: Metabolite Pathway / Metabolic
Propagated by homology from SMP0027676

Summary:
Cardiolipin (CL) is an important component of the inner mitochondrial membrane where it constitutes about 20% of the total lipid composition. It is essential for the optimal function of numerous enzymes that are involved in mitochondrial energy metabolism. (Wikipedia) Cardiolipin biosynthesis occurs mainly in the mitochondria, but there also exists an alternative synthesis route for CDP-diacylglycerol that takes place in the endoplasmic reticulum. This second route may supplement this pathway. All membrane-localized enzymes are coloured dark green in the image. First, dihydroxyacetone phosphate (or glycerone phosphate) from glycolysis is used by the cytosolic enzyme glycerol-3-phosphate dehydrogenase [NAD(+)] to synthesize sn-glycerol 3-phosphate. Second, the mitochondrial outer membrane enzyme glycerol-3-phosphate acyltransferase esterifies an acyl-group to the sn-1 position of sn-glycerol 3-phosphate to form 1-acyl-sn-glycerol 3-phosphate (lysophosphatidic acid or LPA). Third, the enzyme 1-acyl-sn-glycerol-3-phosphate acyltransferase converts LPA into phosphatidic acid (PA or 1,2-diacyl-sn-glycerol 3-phosphate) by esterifying an acyl-group to the sn-2 position of the glycerol backbone. PA is then transferred to the inner mitochondrial membrane to continue cardiolipin synthesis. Fourth, magnesium-dependent phosphatidate cytidylyltransferase catalyzes the conversion of PA into CDP-diacylglycerol. Fifth, CDP-diacylglycerol--glycerol-3-phosphate 3-phosphatidyltransferase synthesizes phosphatidylglycerophosphate (PGP). Sixth, phosphatidylglycerophosphatase and protein-tyrosine phosphatase dephosphorylates PGP to form phosphatidylglycerol (PG). Last, cardiolipin synthase catalyzes the synthesis of cardiolipin by transferring a phosphatidyl group from a second CDP-diacylglycerol to PG. It requires a divalent metal cation cofactor.

Steps:
1. NADH + Dihydroxyacetone phosphate + Hydrogen Ion => NAD + Glycerol 3-phosphate; enzyme: Glycerol-3-phosphate dehydrogenase [NAD(+)], cytoplasmic (GPD1)
2. Palmitoleyl-CoA + Glycerol 3-phosphate => Coenzyme A + LPA(16:1(9Z)/0:0); enzyme: Dihydroxyacetone phosphate acyltransferase (GNPAT)
3. LPA(16:1(9Z)/0:0) + cis-Vaccenoyl-CoA => Coenzyme A + PA(16:1(9Z)/18:1(11Z)); enzyme: 1-acyl-sn-glycerol-3-phosphate acyltransferase delta (AGPAT4)
4. Transport: PA(16:1(9Z)/18:1(11Z)) [Mitochondrial Outer Membrane] => PA(16:1(9Z)/18:1(11Z)) [Mitochondrial Inner Membrane]
5. PA(16:1(9Z)/18:1(11Z)) + Cytidine triphosphate => CDP-DG(16:1(9Z)/18:1(11Z)) + Pyrophosphate; enzyme: Phosphatidate cytidylyltransferase 2 (CDS2); EC 2.7.7.41
6. CDP-DG(16:1(9Z)/18:1(11Z)) + Glycerol 3-phosphate => Cytidine monophosphate + PGP(16:1(9Z)/18:1(11Z)); enzyme: CDP-diacylglycerol--glycerol-3-phosphate 3-phosphatidyltransferase, mitochondrial (PGS1); EC 2.7.8.5
7. Water + PGP(16:1(9Z)/18:1(11Z)) => PG(16:1(9Z)/18:1(11Z)) + Phosphate; enzyme: Protein tyrosine phosphatase, mitochondrial 1 (PTPMT1)
8. PG(16:1(9Z)/18:1(11Z)) + CDP-DG(22:5(4Z,7Z,10Z,13Z,16Z)/22:5(7Z,10Z,13Z,16Z,19Z)) => Cytidine monophosphate + CL(16:1(9Z)/18:1(11Z)/22:5(4Z,7Z,10Z,13Z,16Z)/22:5(7Z,10Z,13Z,16Z,19Z)); enzyme: CRLS1 protein (CRLS1)

Linked pathways:
Glycolysis via Dihydroxyacetone phosphate

Proteins:
Glycerol-3-phosphate dehydrogenase [NAD(+)], cytoplasmic (GPD1, Q5EA88); Phosphatidate cytidylyltransferase 2 (CDS2, A0JNC1); Dihydroxyacetone phosphate acyltransferase (GNPAT, A4IF87); CDP-diacylglycerol--glycerol-3-phosphate 3-phosphatidyltransferase, mitochondrial (PGS1, Q2KJ28); CRLS1 protein (CRLS1, A5PJS7); Protein tyrosine phosphatase, mitochondrial 1 (PTPMT1, Q2NKZ7); 1-acyl-sn-glycerol-3-phosphate acyltransferase delta (AGPAT4, Q5E9R2)

Metabolites:
CDP-DG(16:1(9Z)/18:1(11Z)); CDP-DG(22:5(4Z,7Z,10Z,13Z,16Z)/22:5(7Z,10Z,13Z,16Z,19Z)); CL(16:1(9Z)/18:1(11Z)/22:5(4Z,7Z,10Z,13Z,16Z)/22:5(7Z,10Z,13Z,16Z,19Z)); Coenzyme A; Cytidine monophosphate; Cytidine triphosphate; Dihydroxyacetone phosphate; Glycerol 3-phosphate; Hydrogen Ion; LPA(16:1(9Z)/0:0); NAD; NADH; PA(16:1(9Z)/18:1(11Z)); PG(16:1(9Z)/18:1(11Z)); PGP(16:1(9Z)/18:1(11Z)); Palmitoleyl-CoA; Phosphate; Pyrophosphate; Water; cis-Vaccenoyl-CoA

References:
PMID 22409430, PMID 16305752, PMID 19393038